One subsystem of Edwardsiella_ictaluri_Metacyc (JunGeng/Microbiota-D3), a genome-scale metabolic model of Edwardsiella ictaluri: 4 reactions and 6 genes.

1. 2-keto-3-deoxygluconate kinase;2-dehydro-3-deoxygluconokinase;2-keto-3-deoxy-gluconate kinase;2-dehydro-3-deoxy-D-gluconate kinase;2-dehydro-3-deoxygluconate kinase, EC 2.7.1.178, 2.7.1.45
   2-dehydro-3-deoxy-D-gluconate + ATP → 2-dehydro-3-deoxy-D-gluconate 6-phosphate + ADP + H+  (system)
   Genes: kdgK

2. 2-dehydro-3-deoxy-D-gluconate-6-phosphate aldolase;2-keto-3-deoxygluconate 6-phosphate aldolase;2-dehydro-3-deoxy-phosphogluconate aldolase;2-dehydro-3-deoxy-D-gluconate-6-phosphate D-glyceraldehyde-3-phosphate-lyase (pyruvate-forming), EC 4.1.2.55, 4.1.2.14
   2-dehydro-3-deoxy-D-gluconate 6-phosphate → D-glyceraldehyde 3-phosphate + pyruvate  (system)
   Genes: DB741_RS07325

3. 5-dehydro-4-deoxy-D-glucuronate isomerase;4-deoxy-L-threo-5-hexosulose-uronate ketol-isomerase, EC 5.3.1.17
   5-dehydro-4-deoxy-D-glucuronate ⇌ 3-deoxy-D-glycero-2,5-hexodiulosonate  (system)
   Genes: kduI or DB741_RS15710

4. 2,5-didehydro-3-deoxy-L-galactonate 5-reductase;2-dehydro-3-deoxy-D-gluconate 5-dehydrogenase;2-keto-3-deoxy-D-gluconate dehydrogenase, EC 1.1.1.127
   2-dehydro-3-deoxy-D-gluconate + NAD+ ⇌ 3-deoxy-D-glycero-2,5-hexodiulosonate + NADH + H+  (system)
   Genes: DB741_RS04805 or kduD

Subsystem: 4-deoxy-L-threo-hex-4-enopyranuronate degradation